Organism: Mus musculus
Category: Metabolic
Propagated by homology from PW019922

Summary
A triglyceride (TG, triacylglycerol, TAG, or triacylglyceride) is an ester derived from glycerol and three fatty acids. Triglycerides are the main constituents of body fat in humans and other animals, as well as vegetable fat. They are also present in the blood to enable the bidirectional transference of adipose fat and blood glucose from the liver, and are a major component of human skin oils. (Wikipedia) De novo biosynthesis of triglycerides is also known as the phosphatidic acid pathway, and it is mainly associated with the liver and adipose tissue. All membrane-localized enzymes are coloured dark green in the image. First, dihydroxyacetone phosphate (or glycerone phosphate) from glycolysis is used by the cytosolic enzyme glycerol-3-phosphate dehydrogenase [NAD(+)] to synthesize sn-glycerol 3-phosphate. Second, the mitochondrial outer membrane enzyme glycerol-3-phosphate acyltransferase esterifies an acyl-group to the sn-1 position of sn-glycerol 3-phosphate to form 1-acyl-sn-glycerol 3-phosphate (lysophosphatidic acid or LPA). The next three steps are localized to the endoplasmic reticulum membrane. The enzyme 1-acyl-sn-glycerol-3-phosphate acyltransferase converts LPA into phosphatidic acid (1,2-diacyl-sn-glycerol 3-phosphate) by esterifying an acyl-group to the sn-2 position of the glycerol backbone. Next, magnesium-dependent phosphatidate phosphatase catalyzes the conversion of phosphatidic acid into diacylglycerol. Last, the enzyme diacylglycerol O-acyltransferase synthesizes triacylglycerol from diacylglycerol and a fatty acyl-CoA.

Reactions among these elements
1. Dihydroxyacetone phosphate + NADH => Glycerol 3-phosphate + NAD; catalyst: Glycerol-3-phosphate dehydrogenase [NAD(+)], cytoplasmic (Gpd1)
2. Eicosanoyl-CoA + Glycerol 3-phosphate => Coenzyme A + LysoPA(20:0/0:0); catalyst: Glycerol-3-phosphate acyltransferase (Gpam)
3. LysoPA(20:0/0:0) + Palmitoleyl-CoA => Coenzyme A + PA(20:0/16:1(9Z)); catalyst: 1-Acyl-sn-glycerol-3-phosphate acyltransferase
4. PA(20:0/16:1(9Z)) + Water => DG(20:0/16:1(9Z)/0:0) + Phosphate; catalyst: Phosphatidate phosphatase
5. DG(20:0/16:1(9Z)/0:0) + Myristoleoyl-CoA => TG(20:0/16:1(9Z)/14:1(9Z)) + Coenzyme A; catalyst: Diacylglycerol O-acyltransferase

Proteins
Glycerol-3-phosphate dehydrogenase [NAD(+)], cytoplasmic (Gpd1, P13707)

Metabolites
Coenzyme A; DG(20:0/16:1(9Z)/0:0); Dihydroxyacetone phosphate; Eicosanoyl-CoA; Glycerol 3-phosphate; Hydrogen Ion; LysoPA(20:0/0:0); Myristoleoyl-CoA; NAD; NADH; PA(20:0/16:1(9Z)); Palmitoleyl-CoA; Phosphate; TG(20:0/16:1(9Z)/14:1(9Z)); Water

Pathway: De Novo Triacylglycerol Biosynthesis TG(20:0/16:1(9Z)/14:1(9Z)) (PW135208)